Pathway: Terpenoid backbone biosynthesis - Leifsonia sp. ZF2019
KEGG pathway leiz00900
Organism: Leifsonia sp. ZF2019 (Prokaryotes > Bacteria > Actinomycetota > Leifsonia)
The steps and any description are KEGG's general ones. This genome's genes are matched to them by orthology.
Only part of this genome's gene assignments is listed here.
Class: Metabolism > Metabolism of terpenoids and polyketides

Terpenoids, also known as isoprenoids, are a large class of natural products consisting of isoprene (C5) units. There are two biosynthetic pathways, the mevalonate pathway and the non-mevalonate pathway or the MEP/DOXP pathway, for the terpenoid building blocks: isopentenyl diphosphate (IPP) and dimethylallyl diphosphate (DMAPP). The action of prenyltransferases then generates higher-order building blocks: geranyl diphosphate (GPP), farsenyl diphosphate (FPP), and geranylgeranyl diphosphate (GGPP), which are the precursors of monoterpenoids (C10), sesquiterpenoids (C15), and diterpenoids (C20), respectively. Condensation of these building blocks gives rise to the precursors of sterols (C30) and carotenoids (C40). The MEP/DOXP pathway is absent in higher animals and fungi, but in green plants the MEP/DOXP and mevalonate pathways co-exist in separate cellular compartments. The MEP/DOXP pathway, operating in the plastids, is responsible for the formation of essential oil monoterpenes and linalyl acetate, some sesquiterpenes, diterpenes, and carotenoids and phytol. The mevalonate pathway, operating in the cytosol, gives rise to triterpenes, sterols, and most sesquiterpenes.

Reactions:
  Isopentenyl diphosphate <=> Dimethylallyl diphosphate (R01123, EC 5.3.3.2). Catalysed by isopentenyl-diphosphate Delta-isomerase: idi (IT072_18900).
  2-C-Methyl-D-erythritol 2,4-cyclodiphosphate => 1-Hydroxy-2-methyl-2-butenyl 4-diphosphate. 2-C-Methyl-D-erythritol 2,4-cyclodiphosphate + 2 Reduced ferredoxin <=> 1-Hydroxy-2-methyl-2-butenyl 4-diphosphate + H2O + 2 Oxidized ferredoxin (R08689, EC 1.17.7.1). Catalysed by (E)-4-hydroxy-3-methylbut-2-enyl-diphosphate synthase: ispG (IT072_10220).
  2-C-Methyl-D-erythritol 2,4-cyclodiphosphate => 1-Hydroxy-2-methyl-2-butenyl 4-diphosphate. 1-Hydroxy-2-methyl-2-butenyl 4-diphosphate + H2O + Oxidized flavodoxin <=> 2-C-Methyl-D-erythritol 2,4-cyclodiphosphate + Reduced flavodoxin (R10859, EC 1.17.7.3). Catalysed by (E)-4-hydroxy-3-methylbut-2-enyl-diphosphate synthase: ispG.

Modules complete in this genome:
  C5 isoprenoid biosynthesis, non-mevalonate pathway (M00096)
